AGORA2 Staphylococcus aureus M0584: Starch and sucrose metabolism
Organism: Staphylococcus aureus M0584
5 reactions and 3 genes.

1. beta-fructofuranosidase, EC 3.2.1.26
   H2O + Sucrose 6-phosphate → D-Fructose + D-Glucose 6-phosphate  (cytosol)

2. Alpha-Glucosidase, EC 3.2.1.20
   H2O + Maltose → 2 D-glucose  (cytosol)
   Genes: UIM_RS11440

3. maltose-6-phosphate hydrolase, EC 3.2.1.122
   H2O + Maltose 6-phosphate → D-Glucose 6-phosphate + D-glucose  (cytosol)

4. maltose O-acetyltransferase, EC 2.3.1.79
   Acetyl-CoA + Maltose ⇌ Acetyl-maltose + CoA  (cytosol)
   Genes: UIM_RS16635

5. trehalose-6-phosphate hydrolase, EC 3.2.1.93
   H2O + alpha,alpha-Trehalose 6-phosphate → D-Glucose 6-phosphate + D-glucose  (cytosol)
   Genes: UIM_RS06065